modelPP_Insulin (edkerk/pcSecYeastSpecies): Reactions with no subsystem (part 79 of 115)
Organism: Komagataella phaffii GS115
18082 reactions and 849 genes.

15438. r_PAS_chr1-4_0608_peptide_translation
   1934 H2O + 967 ATP + 967 GTP + 16 L-Tyrosyl-tRNA(Tyr) + 35 L-Alanyl-tRNA(Ala) + 16 L-Arginyl-tRNA(Arg) + 13 L-Asparaginyl-tRNA(Asn) + 2 L-Cysteinyl-tRNA(Cys) + 16 L-Glutaminyl-tRNA(Gln) + 32 Glycyl-tRNA(Gly) + 8 L-Histidyl-tRNA(His) + 27 L-Isoleucyl-tRNA(Ile) + 49 L-Leucyl-tRNA(Leu) + 37 L-Lysine-tRNA (Lys) + 10 L-Methionyl-tRNA (Met) + 34 L-Phenylalanyl-tRNA(Phe) + 36 L-Prolyl-tRNA(Pro) + 35 L-Seryl-tRNA(Ser) + 22 L-Threonyl-tRNA(Thr) + 6 L-Tryptophanyl-tRNA(Trp) + 24 L-Valyl-tRNA(Val) + 27 L-Aspartyl-tRNA(Asp) + 38 L-Glutamyl-tRNA(Glu) → 1934 H+ + 1934 Phosphate + 967 ADP + 967 GDP + 16 tRNA(Tyr) + 35 tRNA(Ala) + 16 tRNA(Arg) + 13 tRNA(Asn) + 2 tRNA(Cys) + 16 tRNA(Gln) + 32 tRNA(Gly) + 8 tRNA(His) + 27 tRNA(Ile) + 49 tRNA(Leu) + 37 tRNA(Lys) + 10 tRNA(Met) + 34 tRNA(Phe) + 36 tRNA(Pro) + 35 tRNA(Ser) + 22 tRNA(Thr) + 6 tRNA(Trp) + 24 tRNA(Val) + 27 tRNA(Asp) + 38 tRNA (Glu) + PAS_chr1-4_0608_peptide  (cytoplasm)

15439. r_PAS_chr1-4_0615_peptide_translation
   1270 H2O + 635 ATP + 635 GTP + 12 L-Tyrosyl-tRNA(Tyr) + 37 L-Alanyl-tRNA(Ala) + 8 L-Arginyl-tRNA(Arg) + 7 L-Asparaginyl-tRNA(Asn) + 4 L-Cysteinyl-tRNA(Cys) + 9 L-Glutaminyl-tRNA(Gln) + 38 Glycyl-tRNA(Gly) + 2 L-Histidyl-tRNA(His) + 23 L-Isoleucyl-tRNA(Ile) + 35 L-Leucyl-tRNA(Leu) + 17 L-Lysine-tRNA (Lys) + 4 L-Methionyl-tRNA (Met) + 20 L-Phenylalanyl-tRNA(Phe) + 17 L-Prolyl-tRNA(Pro) + 27 L-Seryl-tRNA(Ser) + 23 L-Threonyl-tRNA(Thr) + 16 L-Valyl-tRNA(Val) + 6 L-Aspartyl-tRNA(Asp) + 12 L-Glutamyl-tRNA(Glu) → 1270 H+ + 1270 Phosphate + 635 ADP + 635 GDP + 12 tRNA(Tyr) + 37 tRNA(Ala) + 8 tRNA(Arg) + 7 tRNA(Asn) + 4 tRNA(Cys) + 9 tRNA(Gln) + 38 tRNA(Gly) + 2 tRNA(His) + 23 tRNA(Ile) + 35 tRNA(Leu) + 17 tRNA(Lys) + 4 tRNA(Met) + 20 tRNA(Phe) + 17 tRNA(Pro) + 27 tRNA(Ser) + 23 tRNA(Thr) + 16 tRNA(Val) + 6 tRNA(Asp) + 12 tRNA (Glu) + PAS_chr1-4_0615_peptide  (cytoplasm)

15440. r_PAS_chr1-4_0617_peptide_translation
   2434 H2O + 1217 ATP + 1217 GTP + 36 L-Tyrosyl-tRNA(Tyr) + 26 L-Alanyl-tRNA(Ala) + 29 L-Arginyl-tRNA(Arg) + 34 L-Asparaginyl-tRNA(Asn) + 6 L-Cysteinyl-tRNA(Cys) + 26 L-Glutaminyl-tRNA(Gln) + 47 Glycyl-tRNA(Gly) + 11 L-Histidyl-tRNA(His) + 29 L-Isoleucyl-tRNA(Ile) + 66 L-Leucyl-tRNA(Leu) + 35 L-Lysine-tRNA (Lys) + 7 L-Methionyl-tRNA (Met) + 33 L-Phenylalanyl-tRNA(Phe) + 20 L-Prolyl-tRNA(Pro) + 60 L-Seryl-tRNA(Ser) + 32 L-Threonyl-tRNA(Thr) + 8 L-Tryptophanyl-tRNA(Trp) + 42 L-Valyl-tRNA(Val) + 36 L-Aspartyl-tRNA(Asp) + 25 L-Glutamyl-tRNA(Glu) → 2434 H+ + 2434 Phosphate + 1217 ADP + 1217 GDP + 36 tRNA(Tyr) + 26 tRNA(Ala) + 29 tRNA(Arg) + 34 tRNA(Asn) + 6 tRNA(Cys) + 26 tRNA(Gln) + 47 tRNA(Gly) + 11 tRNA(His) + 29 tRNA(Ile) + 66 tRNA(Leu) + 35 tRNA(Lys) + 7 tRNA(Met) + 33 tRNA(Phe) + 20 tRNA(Pro) + 60 tRNA(Ser) + 32 tRNA(Thr) + 8 tRNA(Trp) + 42 tRNA(Val) + 36 tRNA(Asp) + 25 tRNA (Glu) + PAS_chr1-4_0617_peptide  (cytoplasm)

15441. r_PAS_chr1-4_0619_peptide_translation
   6074 H2O + 3037 ATP + 3037 GTP + 50 L-Tyrosyl-tRNA(Tyr) + 92 L-Alanyl-tRNA(Ala) + 59 L-Arginyl-tRNA(Arg) + 73 L-Asparaginyl-tRNA(Asn) + 19 L-Cysteinyl-tRNA(Cys) + 54 L-Glutaminyl-tRNA(Gln) + 90 Glycyl-tRNA(Gly) + 23 L-Histidyl-tRNA(His) + 126 L-Isoleucyl-tRNA(Ile) + 174 L-Leucyl-tRNA(Leu) + 89 L-Lysine-tRNA (Lys) + 32 L-Methionyl-tRNA (Met) + 81 L-Phenylalanyl-tRNA(Phe) + 50 L-Prolyl-tRNA(Pro) + 146 L-Seryl-tRNA(Ser) + 95 L-Threonyl-tRNA(Thr) + 22 L-Tryptophanyl-tRNA(Trp) + 108 L-Valyl-tRNA(Val) + 60 L-Aspartyl-tRNA(Asp) + 75 L-Glutamyl-tRNA(Glu) → 6074 H+ + 6074 Phosphate + 3037 ADP + 3037 GDP + 50 tRNA(Tyr) + 92 tRNA(Ala) + 59 tRNA(Arg) + 73 tRNA(Asn) + 19 tRNA(Cys) + 54 tRNA(Gln) + 90 tRNA(Gly) + 23 tRNA(His) + 126 tRNA(Ile) + 174 tRNA(Leu) + 89 tRNA(Lys) + 32 tRNA(Met) + 81 tRNA(Phe) + 50 tRNA(Pro) + 146 tRNA(Ser) + 95 tRNA(Thr) + 22 tRNA(Trp) + 108 tRNA(Val) + 60 tRNA(Asp) + 75 tRNA (Glu) + PAS_chr1-4_0619_peptide  (cytoplasm)

15442. r_PAS_chr1-4_0632_peptide_translation
   3930 H2O + 1965 ATP + 1965 GTP + 20 L-Tyrosyl-tRNA(Tyr) + 104 L-Alanyl-tRNA(Ala) + 41 L-Arginyl-tRNA(Arg) + 50 L-Asparaginyl-tRNA(Asn) + 11 L-Cysteinyl-tRNA(Cys) + 25 L-Glutaminyl-tRNA(Gln) + 79 Glycyl-tRNA(Gly) + 19 L-Histidyl-tRNA(His) + 62 L-Isoleucyl-tRNA(Ile) + 89 L-Leucyl-tRNA(Leu) + 68 L-Lysine-tRNA (Lys) + 16 L-Methionyl-tRNA (Met) + 28 L-Phenylalanyl-tRNA(Phe) + 53 L-Prolyl-tRNA(Pro) + 65 L-Seryl-tRNA(Ser) + 57 L-Threonyl-tRNA(Thr) + 2 L-Tryptophanyl-tRNA(Trp) + 90 L-Valyl-tRNA(Val) + 45 L-Aspartyl-tRNA(Asp) + 58 L-Glutamyl-tRNA(Glu) → 3930 H+ + 3930 Phosphate + 1965 ADP + 1965 GDP + 20 tRNA(Tyr) + 104 tRNA(Ala) + 41 tRNA(Arg) + 50 tRNA(Asn) + 11 tRNA(Cys) + 25 tRNA(Gln) + 79 tRNA(Gly) + 19 tRNA(His) + 62 tRNA(Ile) + 89 tRNA(Leu) + 68 tRNA(Lys) + 16 tRNA(Met) + 28 tRNA(Phe) + 53 tRNA(Pro) + 65 tRNA(Ser) + 57 tRNA(Thr) + 2 tRNA(Trp) + 90 tRNA(Val) + 45 tRNA(Asp) + 58 tRNA (Glu) + PAS_chr1-4_0632_peptide  (cytoplasm)

15443. r_PAS_chr1-4_0644_peptide_translation
   2750 H2O + 1375 ATP + 1375 GTP + 17 L-Tyrosyl-tRNA(Tyr) + 36 L-Alanyl-tRNA(Ala) + 25 L-Arginyl-tRNA(Arg) + 44 L-Asparaginyl-tRNA(Asn) + 5 L-Cysteinyl-tRNA(Cys) + 36 L-Glutaminyl-tRNA(Gln) + 35 Glycyl-tRNA(Gly) + 12 L-Histidyl-tRNA(His) + 65 L-Isoleucyl-tRNA(Ile) + 69 L-Leucyl-tRNA(Leu) + 58 L-Lysine-tRNA (Lys) + 11 L-Methionyl-tRNA (Met) + 25 L-Phenylalanyl-tRNA(Phe) + 34 L-Prolyl-tRNA(Pro) + 52 L-Seryl-tRNA(Ser) + 40 L-Threonyl-tRNA(Thr) + 40 L-Valyl-tRNA(Val) + 42 L-Aspartyl-tRNA(Asp) + 41 L-Glutamyl-tRNA(Glu) → 2750 H+ + 2750 Phosphate + 1375 ADP + 1375 GDP + 17 tRNA(Tyr) + 36 tRNA(Ala) + 25 tRNA(Arg) + 44 tRNA(Asn) + 5 tRNA(Cys) + 36 tRNA(Gln) + 35 tRNA(Gly) + 12 tRNA(His) + 65 tRNA(Ile) + 69 tRNA(Leu) + 58 tRNA(Lys) + 11 tRNA(Met) + 25 tRNA(Phe) + 34 tRNA(Pro) + 52 tRNA(Ser) + 40 tRNA(Thr) + 40 tRNA(Val) + 42 tRNA(Asp) + 41 tRNA (Glu) + PAS_chr1-4_0644_peptide  (cytoplasm)

15444. r_PAS_chr1-4_0645_peptide_translation
   2210 H2O + 1105 ATP + 1105 GTP + 19 L-Tyrosyl-tRNA(Tyr) + 32 L-Alanyl-tRNA(Ala) + 28 L-Arginyl-tRNA(Arg) + 22 L-Asparaginyl-tRNA(Asn) + 5 L-Cysteinyl-tRNA(Cys) + 24 L-Glutaminyl-tRNA(Gln) + 29 Glycyl-tRNA(Gly) + 10 L-Histidyl-tRNA(His) + 35 L-Isoleucyl-tRNA(Ile) + 54 L-Leucyl-tRNA(Leu) + 47 L-Lysine-tRNA (Lys) + 9 L-Methionyl-tRNA (Met) + 27 L-Phenylalanyl-tRNA(Phe) + 31 L-Prolyl-tRNA(Pro) + 37 L-Seryl-tRNA(Ser) + 32 L-Threonyl-tRNA(Thr) + 7 L-Tryptophanyl-tRNA(Trp) + 39 L-Valyl-tRNA(Val) + 32 L-Aspartyl-tRNA(Asp) + 33 L-Glutamyl-tRNA(Glu) → 2210 H+ + 2210 Phosphate + 1105 ADP + 1105 GDP + 19 tRNA(Tyr) + 32 tRNA(Ala) + 28 tRNA(Arg) + 22 tRNA(Asn) + 5 tRNA(Cys) + 24 tRNA(Gln) + 29 tRNA(Gly) + 10 tRNA(His) + 35 tRNA(Ile) + 54 tRNA(Leu) + 47 tRNA(Lys) + 9 tRNA(Met) + 27 tRNA(Phe) + 31 tRNA(Pro) + 37 tRNA(Ser) + 32 tRNA(Thr) + 7 tRNA(Trp) + 39 tRNA(Val) + 32 tRNA(Asp) + 33 tRNA (Glu) + PAS_chr1-4_0645_peptide  (cytoplasm)

15445. r_PAS_chr1-4_0659_peptide_translation
   686 H2O + 343 ATP + 343 GTP + 5 L-Tyrosyl-tRNA(Tyr) + 20 L-Alanyl-tRNA(Ala) + 3 L-Arginyl-tRNA(Arg) + 4 L-Asparaginyl-tRNA(Asn) + 2 L-Cysteinyl-tRNA(Cys) + L-Glutaminyl-tRNA(Gln) + 14 Glycyl-tRNA(Gly) + L-Histidyl-tRNA(His) + 11 L-Isoleucyl-tRNA(Ile) + 11 L-Leucyl-tRNA(Leu) + 12 L-Lysine-tRNA (Lys) + 2 L-Methionyl-tRNA (Met) + 8 L-Phenylalanyl-tRNA(Phe) + 12 L-Prolyl-tRNA(Pro) + 10 L-Seryl-tRNA(Ser) + 12 L-Threonyl-tRNA(Thr) + 2 L-Tryptophanyl-tRNA(Trp) + 22 L-Valyl-tRNA(Val) + 11 L-Aspartyl-tRNA(Asp) + 8 L-Glutamyl-tRNA(Glu) → 686 H+ + 686 Phosphate + 343 ADP + 343 GDP + 5 tRNA(Tyr) + 20 tRNA(Ala) + 3 tRNA(Arg) + 4 tRNA(Asn) + 2 tRNA(Cys) + tRNA(Gln) + 14 tRNA(Gly) + tRNA(His) + 11 tRNA(Ile) + 11 tRNA(Leu) + 12 tRNA(Lys) + 2 tRNA(Met) + 8 tRNA(Phe) + 12 tRNA(Pro) + 10 tRNA(Ser) + 12 tRNA(Thr) + 2 tRNA(Trp) + 22 tRNA(Val) + 11 tRNA(Asp) + 8 tRNA (Glu) + PAS_chr1-4_0659_peptide  (cytoplasm)

15446. r_PAS_chr1-4_0663_peptide_translation
   1106 H2O + 553 ATP + 553 GTP + 7 L-Tyrosyl-tRNA(Tyr) + 21 L-Alanyl-tRNA(Ala) + 11 L-Arginyl-tRNA(Arg) + 17 L-Asparaginyl-tRNA(Asn) + 2 L-Cysteinyl-tRNA(Cys) + 11 L-Glutaminyl-tRNA(Gln) + 13 Glycyl-tRNA(Gly) + 3 L-Histidyl-tRNA(His) + 15 L-Isoleucyl-tRNA(Ile) + 38 L-Leucyl-tRNA(Leu) + 20 L-Lysine-tRNA (Lys) + 7 L-Methionyl-tRNA (Met) + 13 L-Phenylalanyl-tRNA(Phe) + 9 L-Prolyl-tRNA(Pro) + 24 L-Seryl-tRNA(Ser) + 11 L-Threonyl-tRNA(Thr) + 3 L-Tryptophanyl-tRNA(Trp) + 20 L-Valyl-tRNA(Val) + 13 L-Aspartyl-tRNA(Asp) + 18 L-Glutamyl-tRNA(Glu) → 1106 H+ + 1106 Phosphate + 553 ADP + 553 GDP + 7 tRNA(Tyr) + 21 tRNA(Ala) + 11 tRNA(Arg) + 17 tRNA(Asn) + 2 tRNA(Cys) + 11 tRNA(Gln) + 13 tRNA(Gly) + 3 tRNA(His) + 15 tRNA(Ile) + 38 tRNA(Leu) + 20 tRNA(Lys) + 7 tRNA(Met) + 13 tRNA(Phe) + 9 tRNA(Pro) + 24 tRNA(Ser) + 11 tRNA(Thr) + 3 tRNA(Trp) + 20 tRNA(Val) + 13 tRNA(Asp) + 18 tRNA (Glu) + PAS_chr1-4_0663_peptide  (cytoplasm)

15447. r_PAS_chr1-4_0669_peptide_translation
   762 H2O + 381 ATP + 381 GTP + 8 L-Tyrosyl-tRNA(Tyr) + 5 L-Alanyl-tRNA(Ala) + 8 L-Arginyl-tRNA(Arg) + 6 L-Asparaginyl-tRNA(Asn) + 4 L-Cysteinyl-tRNA(Cys) + 5 L-Glutaminyl-tRNA(Gln) + 10 Glycyl-tRNA(Gly) + 7 L-Histidyl-tRNA(His) + 20 L-Isoleucyl-tRNA(Ile) + 17 L-Leucyl-tRNA(Leu) + 16 L-Lysine-tRNA (Lys) + 5 L-Methionyl-tRNA (Met) + 6 L-Phenylalanyl-tRNA(Phe) + 10 L-Prolyl-tRNA(Pro) + 16 L-Seryl-tRNA(Ser) + 12 L-Threonyl-tRNA(Thr) + L-Tryptophanyl-tRNA(Trp) + 8 L-Valyl-tRNA(Val) + 15 L-Aspartyl-tRNA(Asp) + 11 L-Glutamyl-tRNA(Glu) → 762 H+ + 762 Phosphate + 381 ADP + 381 GDP + 8 tRNA(Tyr) + 5 tRNA(Ala) + 8 tRNA(Arg) + 6 tRNA(Asn) + 4 tRNA(Cys) + 5 tRNA(Gln) + 10 tRNA(Gly) + 7 tRNA(His) + 20 tRNA(Ile) + 17 tRNA(Leu) + 16 tRNA(Lys) + 5 tRNA(Met) + 6 tRNA(Phe) + 10 tRNA(Pro) + 16 tRNA(Ser) + 12 tRNA(Thr) + tRNA(Trp) + 8 tRNA(Val) + 15 tRNA(Asp) + 11 tRNA (Glu) + PAS_chr1-4_0669_peptide  (cytoplasm)

15448. r_PAS_chr1-4_0673_peptide_translation
   1062 H2O + 531 ATP + 531 GTP + 16 L-Tyrosyl-tRNA(Tyr) + 16 L-Alanyl-tRNA(Ala) + 6 L-Arginyl-tRNA(Arg) + 8 L-Asparaginyl-tRNA(Asn) + 4 L-Cysteinyl-tRNA(Cys) + 5 L-Glutaminyl-tRNA(Gln) + 12 Glycyl-tRNA(Gly) + 7 L-Histidyl-tRNA(His) + 27 L-Isoleucyl-tRNA(Ile) + 35 L-Leucyl-tRNA(Leu) + 13 L-Lysine-tRNA (Lys) + 5 L-Methionyl-tRNA (Met) + 21 L-Phenylalanyl-tRNA(Phe) + 8 L-Prolyl-tRNA(Pro) + 26 L-Seryl-tRNA(Ser) + 10 L-Threonyl-tRNA(Thr) + 7 L-Tryptophanyl-tRNA(Trp) + 24 L-Valyl-tRNA(Val) + 7 L-Aspartyl-tRNA(Asp) + 8 L-Glutamyl-tRNA(Glu) → 1062 H+ + 1062 Phosphate + 531 ADP + 531 GDP + 16 tRNA(Tyr) + 16 tRNA(Ala) + 6 tRNA(Arg) + 8 tRNA(Asn) + 4 tRNA(Cys) + 5 tRNA(Gln) + 12 tRNA(Gly) + 7 tRNA(His) + 27 tRNA(Ile) + 35 tRNA(Leu) + 13 tRNA(Lys) + 5 tRNA(Met) + 21 tRNA(Phe) + 8 tRNA(Pro) + 26 tRNA(Ser) + 10 tRNA(Thr) + 7 tRNA(Trp) + 24 tRNA(Val) + 7 tRNA(Asp) + 8 tRNA (Glu) + PAS_chr1-4_0673_peptide  (cytoplasm)

15449. r_PAS_chr1-4_0675_peptide_translation
   1870 H2O + 935 ATP + 935 GTP + 25 L-Tyrosyl-tRNA(Tyr) + 23 L-Alanyl-tRNA(Ala) + 18 L-Arginyl-tRNA(Arg) + 26 L-Asparaginyl-tRNA(Asn) + 4 L-Cysteinyl-tRNA(Cys) + 16 L-Glutaminyl-tRNA(Gln) + 20 Glycyl-tRNA(Gly) + 12 L-Histidyl-tRNA(His) + 31 L-Isoleucyl-tRNA(Ile) + 37 L-Leucyl-tRNA(Leu) + 41 L-Lysine-tRNA (Lys) + 8 L-Methionyl-tRNA (Met) + 30 L-Phenylalanyl-tRNA(Phe) + 17 L-Prolyl-tRNA(Pro) + 41 L-Seryl-tRNA(Ser) + 25 L-Threonyl-tRNA(Thr) + 3 L-Tryptophanyl-tRNA(Trp) + 29 L-Valyl-tRNA(Val) + 32 L-Aspartyl-tRNA(Asp) + 29 L-Glutamyl-tRNA(Glu) → 1870 H+ + 1870 Phosphate + 935 ADP + 935 GDP + 25 tRNA(Tyr) + 23 tRNA(Ala) + 18 tRNA(Arg) + 26 tRNA(Asn) + 4 tRNA(Cys) + 16 tRNA(Gln) + 20 tRNA(Gly) + 12 tRNA(His) + 31 tRNA(Ile) + 37 tRNA(Leu) + 41 tRNA(Lys) + 8 tRNA(Met) + 30 tRNA(Phe) + 17 tRNA(Pro) + 41 tRNA(Ser) + 25 tRNA(Thr) + 3 tRNA(Trp) + 29 tRNA(Val) + 32 tRNA(Asp) + 29 tRNA (Glu) + PAS_chr1-4_0675_peptide  (cytoplasm)

15450. r_PAS_chr1-4_0685_peptide_translation
   2974 H2O + 1487 ATP + 1487 GTP + 37 L-Tyrosyl-tRNA(Tyr) + 53 L-Alanyl-tRNA(Ala) + 30 L-Arginyl-tRNA(Arg) + 28 L-Asparaginyl-tRNA(Asn) + 5 L-Cysteinyl-tRNA(Cys) + 11 L-Glutaminyl-tRNA(Gln) + 52 Glycyl-tRNA(Gly) + 11 L-Histidyl-tRNA(His) + 63 L-Isoleucyl-tRNA(Ile) + 78 L-Leucyl-tRNA(Leu) + 36 L-Lysine-tRNA (Lys) + 22 L-Methionyl-tRNA (Met) + 54 L-Phenylalanyl-tRNA(Phe) + 23 L-Prolyl-tRNA(Pro) + 54 L-Seryl-tRNA(Ser) + 43 L-Threonyl-tRNA(Thr) + 19 L-Tryptophanyl-tRNA(Trp) + 64 L-Valyl-tRNA(Val) + 34 L-Aspartyl-tRNA(Asp) + 26 L-Glutamyl-tRNA(Glu) → 2974 H+ + 2974 Phosphate + 1487 ADP + 1487 GDP + 37 tRNA(Tyr) + 53 tRNA(Ala) + 30 tRNA(Arg) + 28 tRNA(Asn) + 5 tRNA(Cys) + 11 tRNA(Gln) + 52 tRNA(Gly) + 11 tRNA(His) + 63 tRNA(Ile) + 78 tRNA(Leu) + 36 tRNA(Lys) + 22 tRNA(Met) + 54 tRNA(Phe) + 23 tRNA(Pro) + 54 tRNA(Ser) + 43 tRNA(Thr) + 19 tRNA(Trp) + 64 tRNA(Val) + 34 tRNA(Asp) + 26 tRNA (Glu) + PAS_chr1-4_0685_peptide  (cytoplasm)

15451. r_PAS_chr1-4_0696_peptide_translation
   2382 H2O + 1191 ATP + 1191 GTP + 20 L-Tyrosyl-tRNA(Tyr) + 29 L-Alanyl-tRNA(Ala) + 30 L-Arginyl-tRNA(Arg) + 29 L-Asparaginyl-tRNA(Asn) + 9 L-Cysteinyl-tRNA(Cys) + 14 L-Glutaminyl-tRNA(Gln) + 32 Glycyl-tRNA(Gly) + 15 L-Histidyl-tRNA(His) + 24 L-Isoleucyl-tRNA(Ile) + 58 L-Leucyl-tRNA(Leu) + 56 L-Lysine-tRNA (Lys) + 13 L-Methionyl-tRNA (Met) + 31 L-Phenylalanyl-tRNA(Phe) + 25 L-Prolyl-tRNA(Pro) + 39 L-Seryl-tRNA(Ser) + 28 L-Threonyl-tRNA(Thr) + 8 L-Tryptophanyl-tRNA(Trp) + 39 L-Valyl-tRNA(Val) + 37 L-Aspartyl-tRNA(Asp) + 59 L-Glutamyl-tRNA(Glu) → 2382 H+ + 2382 Phosphate + 1191 ADP + 1191 GDP + 20 tRNA(Tyr) + 29 tRNA(Ala) + 30 tRNA(Arg) + 29 tRNA(Asn) + 9 tRNA(Cys) + 14 tRNA(Gln) + 32 tRNA(Gly) + 15 tRNA(His) + 24 tRNA(Ile) + 58 tRNA(Leu) + 56 tRNA(Lys) + 13 tRNA(Met) + 31 tRNA(Phe) + 25 tRNA(Pro) + 39 tRNA(Ser) + 28 tRNA(Thr) + 8 tRNA(Trp) + 39 tRNA(Val) + 37 tRNA(Asp) + 59 tRNA (Glu) + PAS_chr1-4_0696_peptide  (cytoplasm)

15452. r_PAS_chr1-4_0697_peptide_translation
   822 H2O + 411 ATP + 411 GTP + 4 L-Tyrosyl-tRNA(Tyr) + 8 L-Alanyl-tRNA(Ala) + 10 L-Arginyl-tRNA(Arg) + 16 L-Asparaginyl-tRNA(Asn) + L-Cysteinyl-tRNA(Cys) + 8 L-Glutaminyl-tRNA(Gln) + 16 Glycyl-tRNA(Gly) + 2 L-Histidyl-tRNA(His) + 18 L-Isoleucyl-tRNA(Ile) + 24 L-Leucyl-tRNA(Leu) + 13 L-Lysine-tRNA (Lys) + 4 L-Methionyl-tRNA (Met) + 7 L-Phenylalanyl-tRNA(Phe) + 7 L-Prolyl-tRNA(Pro) + 14 L-Seryl-tRNA(Ser) + 10 L-Threonyl-tRNA(Thr) + 3 L-Tryptophanyl-tRNA(Trp) + 16 L-Valyl-tRNA(Val) + 11 L-Aspartyl-tRNA(Asp) + 13 L-Glutamyl-tRNA(Glu) → 822 H+ + 822 Phosphate + 411 ADP + 411 GDP + 4 tRNA(Tyr) + 8 tRNA(Ala) + 10 tRNA(Arg) + 16 tRNA(Asn) + tRNA(Cys) + 8 tRNA(Gln) + 16 tRNA(Gly) + 2 tRNA(His) + 18 tRNA(Ile) + 24 tRNA(Leu) + 13 tRNA(Lys) + 4 tRNA(Met) + 7 tRNA(Phe) + 7 tRNA(Pro) + 14 tRNA(Ser) + 10 tRNA(Thr) + 3 tRNA(Trp) + 16 tRNA(Val) + 11 tRNA(Asp) + 13 tRNA (Glu) + PAS_chr1-4_0697_peptide  (cytoplasm)

15453. r_PAS_chr1-4_0703_peptide_translation
   2462 H2O + 1231 ATP + 1231 GTP + 13 L-Tyrosyl-tRNA(Tyr) + 26 L-Alanyl-tRNA(Ala) + 29 L-Arginyl-tRNA(Arg) + 25 L-Asparaginyl-tRNA(Asn) + 12 L-Cysteinyl-tRNA(Cys) + 27 L-Glutaminyl-tRNA(Gln) + 25 Glycyl-tRNA(Gly) + 13 L-Histidyl-tRNA(His) + 37 L-Isoleucyl-tRNA(Ile) + 61 L-Leucyl-tRNA(Leu) + 55 L-Lysine-tRNA (Lys) + 10 L-Methionyl-tRNA (Met) + 30 L-Phenylalanyl-tRNA(Phe) + 31 L-Prolyl-tRNA(Pro) + 54 L-Seryl-tRNA(Ser) + 31 L-Threonyl-tRNA(Thr) + 9 L-Tryptophanyl-tRNA(Trp) + 39 L-Valyl-tRNA(Val) + 41 L-Aspartyl-tRNA(Asp) + 47 L-Glutamyl-tRNA(Glu) → 2462 H+ + 2462 Phosphate + 1231 ADP + 1231 GDP + 13 tRNA(Tyr) + 26 tRNA(Ala) + 29 tRNA(Arg) + 25 tRNA(Asn) + 12 tRNA(Cys) + 27 tRNA(Gln) + 25 tRNA(Gly) + 13 tRNA(His) + 37 tRNA(Ile) + 61 tRNA(Leu) + 55 tRNA(Lys) + 10 tRNA(Met) + 30 tRNA(Phe) + 31 tRNA(Pro) + 54 tRNA(Ser) + 31 tRNA(Thr) + 9 tRNA(Trp) + 39 tRNA(Val) + 41 tRNA(Asp) + 47 tRNA (Glu) + PAS_chr1-4_0703_peptide  (cytoplasm)

15454. r_PAS_chr2-1_0011_peptide_translation
   2670 H2O + 1335 ATP + 1335 GTP + 17 L-Tyrosyl-tRNA(Tyr) + 29 L-Alanyl-tRNA(Ala) + 26 L-Arginyl-tRNA(Arg) + 30 L-Asparaginyl-tRNA(Asn) + 8 L-Cysteinyl-tRNA(Cys) + 22 L-Glutaminyl-tRNA(Gln) + 44 Glycyl-tRNA(Gly) + 18 L-Histidyl-tRNA(His) + 49 L-Isoleucyl-tRNA(Ile) + 80 L-Leucyl-tRNA(Leu) + 56 L-Lysine-tRNA (Lys) + 8 L-Methionyl-tRNA (Met) + 28 L-Phenylalanyl-tRNA(Phe) + 23 L-Prolyl-tRNA(Pro) + 62 L-Seryl-tRNA(Ser) + 33 L-Threonyl-tRNA(Thr) + 5 L-Tryptophanyl-tRNA(Trp) + 37 L-Valyl-tRNA(Val) + 45 L-Aspartyl-tRNA(Asp) + 47 L-Glutamyl-tRNA(Glu) → 2670 H+ + 2670 Phosphate + 1335 ADP + 1335 GDP + 17 tRNA(Tyr) + 29 tRNA(Ala) + 26 tRNA(Arg) + 30 tRNA(Asn) + 8 tRNA(Cys) + 22 tRNA(Gln) + 44 tRNA(Gly) + 18 tRNA(His) + 49 tRNA(Ile) + 80 tRNA(Leu) + 56 tRNA(Lys) + 8 tRNA(Met) + 28 tRNA(Phe) + 23 tRNA(Pro) + 62 tRNA(Ser) + 33 tRNA(Thr) + 5 tRNA(Trp) + 37 tRNA(Val) + 45 tRNA(Asp) + 47 tRNA (Glu) + PAS_chr2-1_0011_peptide  (cytoplasm)

15455. r_PAS_chr2-1_0014_peptide_translation
   1674 H2O + 837 ATP + 837 GTP + 9 L-Tyrosyl-tRNA(Tyr) + 28 L-Alanyl-tRNA(Ala) + 24 L-Arginyl-tRNA(Arg) + 12 L-Asparaginyl-tRNA(Asn) + L-Cysteinyl-tRNA(Cys) + 16 L-Glutaminyl-tRNA(Gln) + 31 Glycyl-tRNA(Gly) + 13 L-Histidyl-tRNA(His) + 23 L-Isoleucyl-tRNA(Ile) + 34 L-Leucyl-tRNA(Leu) + 30 L-Lysine-tRNA (Lys) + 2 L-Methionyl-tRNA (Met) + 28 L-Phenylalanyl-tRNA(Phe) + 29 L-Prolyl-tRNA(Pro) + 29 L-Seryl-tRNA(Ser) + 18 L-Threonyl-tRNA(Thr) + 7 L-Tryptophanyl-tRNA(Trp) + 23 L-Valyl-tRNA(Val) + 30 L-Aspartyl-tRNA(Asp) + 31 L-Glutamyl-tRNA(Glu) → 1674 H+ + 1674 Phosphate + 837 ADP + 837 GDP + 9 tRNA(Tyr) + 28 tRNA(Ala) + 24 tRNA(Arg) + 12 tRNA(Asn) + tRNA(Cys) + 16 tRNA(Gln) + 31 tRNA(Gly) + 13 tRNA(His) + 23 tRNA(Ile) + 34 tRNA(Leu) + 30 tRNA(Lys) + 2 tRNA(Met) + 28 tRNA(Phe) + 29 tRNA(Pro) + 29 tRNA(Ser) + 18 tRNA(Thr) + 7 tRNA(Trp) + 23 tRNA(Val) + 30 tRNA(Asp) + 31 tRNA (Glu) + PAS_chr2-1_0014_peptide  (cytoplasm)

15456. r_PAS_chr2-1_0016_peptide_translation
   918 H2O + 459 ATP + 459 GTP + 6 L-Tyrosyl-tRNA(Tyr) + 16 L-Alanyl-tRNA(Ala) + 3 L-Arginyl-tRNA(Arg) + 13 L-Asparaginyl-tRNA(Asn) + 3 L-Cysteinyl-tRNA(Cys) + 6 L-Glutaminyl-tRNA(Gln) + 19 Glycyl-tRNA(Gly) + 6 L-Histidyl-tRNA(His) + 12 L-Isoleucyl-tRNA(Ile) + 21 L-Leucyl-tRNA(Leu) + 16 L-Lysine-tRNA (Lys) + 3 L-Methionyl-tRNA (Met) + 11 L-Phenylalanyl-tRNA(Phe) + 14 L-Prolyl-tRNA(Pro) + 16 L-Seryl-tRNA(Ser) + 13 L-Threonyl-tRNA(Thr) + 5 L-Tryptophanyl-tRNA(Trp) + 18 L-Valyl-tRNA(Val) + 14 L-Aspartyl-tRNA(Asp) + 14 L-Glutamyl-tRNA(Glu) → 918 H+ + 918 Phosphate + 459 ADP + 459 GDP + 6 tRNA(Tyr) + 16 tRNA(Ala) + 3 tRNA(Arg) + 13 tRNA(Asn) + 3 tRNA(Cys) + 6 tRNA(Gln) + 19 tRNA(Gly) + 6 tRNA(His) + 12 tRNA(Ile) + 21 tRNA(Leu) + 16 tRNA(Lys) + 3 tRNA(Met) + 11 tRNA(Phe) + 14 tRNA(Pro) + 16 tRNA(Ser) + 13 tRNA(Thr) + 5 tRNA(Trp) + 18 tRNA(Val) + 14 tRNA(Asp) + 14 tRNA (Glu) + PAS_chr2-1_0016_peptide  (cytoplasm)

15457. r_PAS_chr2-1_0037_peptide_translation
   1230 H2O + 615 ATP + 615 GTP + 12 L-Tyrosyl-tRNA(Tyr) + 19 L-Alanyl-tRNA(Ala) + 14 L-Arginyl-tRNA(Arg) + 8 L-Asparaginyl-tRNA(Asn) + 4 L-Cysteinyl-tRNA(Cys) + 12 L-Glutaminyl-tRNA(Gln) + 36 Glycyl-tRNA(Gly) + 3 L-Histidyl-tRNA(His) + 16 L-Isoleucyl-tRNA(Ile) + 28 L-Leucyl-tRNA(Leu) + 22 L-Lysine-tRNA (Lys) + 7 L-Methionyl-tRNA (Met) + 13 L-Phenylalanyl-tRNA(Phe) + 13 L-Prolyl-tRNA(Pro) + 11 L-Seryl-tRNA(Ser) + 21 L-Threonyl-tRNA(Thr) + 5 L-Tryptophanyl-tRNA(Trp) + 24 L-Valyl-tRNA(Val) + 14 L-Aspartyl-tRNA(Asp) + 25 L-Glutamyl-tRNA(Glu) → 1230 H+ + 1230 Phosphate + 615 ADP + 615 GDP + 12 tRNA(Tyr) + 19 tRNA(Ala) + 14 tRNA(Arg) + 8 tRNA(Asn) + 4 tRNA(Cys) + 12 tRNA(Gln) + 36 tRNA(Gly) + 3 tRNA(His) + 16 tRNA(Ile) + 28 tRNA(Leu) + 22 tRNA(Lys) + 7 tRNA(Met) + 13 tRNA(Phe) + 13 tRNA(Pro) + 11 tRNA(Ser) + 21 tRNA(Thr) + 5 tRNA(Trp) + 24 tRNA(Val) + 14 tRNA(Asp) + 25 tRNA (Glu) + PAS_chr2-1_0037_peptide  (cytoplasm)

15458. r_PAS_chr2-1_0047_peptide_translation
   606 H2O + 303 ATP + 303 GTP + 4 L-Tyrosyl-tRNA(Tyr) + 11 L-Alanyl-tRNA(Ala) + 5 L-Arginyl-tRNA(Arg) + 6 L-Asparaginyl-tRNA(Asn) + 5 L-Cysteinyl-tRNA(Cys) + 3 L-Glutaminyl-tRNA(Gln) + 17 Glycyl-tRNA(Gly) + 3 L-Histidyl-tRNA(His) + 8 L-Isoleucyl-tRNA(Ile) + 13 L-Leucyl-tRNA(Leu) + 12 L-Lysine-tRNA (Lys) + 6 L-Methionyl-tRNA (Met) + 4 L-Phenylalanyl-tRNA(Phe) + 4 L-Prolyl-tRNA(Pro) + 10 L-Seryl-tRNA(Ser) + 7 L-Threonyl-tRNA(Thr) + L-Tryptophanyl-tRNA(Trp) + 9 L-Valyl-tRNA(Val) + 7 L-Aspartyl-tRNA(Asp) + 16 L-Glutamyl-tRNA(Glu) → 606 H+ + 606 Phosphate + 303 ADP + 303 GDP + 4 tRNA(Tyr) + 11 tRNA(Ala) + 5 tRNA(Arg) + 6 tRNA(Asn) + 5 tRNA(Cys) + 3 tRNA(Gln) + 17 tRNA(Gly) + 3 tRNA(His) + 8 tRNA(Ile) + 13 tRNA(Leu) + 12 tRNA(Lys) + 6 tRNA(Met) + 4 tRNA(Phe) + 4 tRNA(Pro) + 10 tRNA(Ser) + 7 tRNA(Thr) + tRNA(Trp) + 9 tRNA(Val) + 7 tRNA(Asp) + 16 tRNA (Glu) + PAS_chr2-1_0047_peptide  (cytoplasm)

15459. r_PAS_chr2-1_0049_peptide_translation
   2346 H2O + 1173 ATP + 1173 GTP + 31 L-Tyrosyl-tRNA(Tyr) + 40 L-Alanyl-tRNA(Ala) + 16 L-Arginyl-tRNA(Arg) + 22 L-Asparaginyl-tRNA(Asn) + 14 L-Cysteinyl-tRNA(Cys) + 13 L-Glutaminyl-tRNA(Gln) + 38 Glycyl-tRNA(Gly) + 7 L-Histidyl-tRNA(His) + 52 L-Isoleucyl-tRNA(Ile) + 60 L-Leucyl-tRNA(Leu) + 30 L-Lysine-tRNA (Lys) + 13 L-Methionyl-tRNA (Met) + 43 L-Phenylalanyl-tRNA(Phe) + 26 L-Prolyl-tRNA(Pro) + 55 L-Seryl-tRNA(Ser) + 31 L-Threonyl-tRNA(Thr) + 13 L-Tryptophanyl-tRNA(Trp) + 39 L-Valyl-tRNA(Val) + 19 L-Aspartyl-tRNA(Asp) + 24 L-Glutamyl-tRNA(Glu) → 2346 H+ + 2346 Phosphate + 1173 ADP + 1173 GDP + 31 tRNA(Tyr) + 40 tRNA(Ala) + 16 tRNA(Arg) + 22 tRNA(Asn) + 14 tRNA(Cys) + 13 tRNA(Gln) + 38 tRNA(Gly) + 7 tRNA(His) + 52 tRNA(Ile) + 60 tRNA(Leu) + 30 tRNA(Lys) + 13 tRNA(Met) + 43 tRNA(Phe) + 26 tRNA(Pro) + 55 tRNA(Ser) + 31 tRNA(Thr) + 13 tRNA(Trp) + 39 tRNA(Val) + 19 tRNA(Asp) + 24 tRNA (Glu) + PAS_chr2-1_0049_peptide  (cytoplasm)

15460. r_PAS_chr2-1_0055_peptide_translation
   2838 H2O + 1419 ATP + 1419 GTP + 25 L-Tyrosyl-tRNA(Tyr) + 69 L-Alanyl-tRNA(Ala) + 20 L-Arginyl-tRNA(Arg) + 22 L-Asparaginyl-tRNA(Asn) + 10 L-Cysteinyl-tRNA(Cys) + 18 L-Glutaminyl-tRNA(Gln) + 59 Glycyl-tRNA(Gly) + 12 L-Histidyl-tRNA(His) + 50 L-Isoleucyl-tRNA(Ile) + 77 L-Leucyl-tRNA(Leu) + 22 L-Lysine-tRNA (Lys) + 24 L-Methionyl-tRNA (Met) + 43 L-Phenylalanyl-tRNA(Phe) + 24 L-Prolyl-tRNA(Pro) + 62 L-Seryl-tRNA(Ser) + 54 L-Threonyl-tRNA(Thr) + 15 L-Tryptophanyl-tRNA(Trp) + 52 L-Valyl-tRNA(Val) + 20 L-Aspartyl-tRNA(Asp) + 31 L-Glutamyl-tRNA(Glu) → 2838 H+ + 2838 Phosphate + 1419 ADP + 1419 GDP + 25 tRNA(Tyr) + 69 tRNA(Ala) + 20 tRNA(Arg) + 22 tRNA(Asn) + 10 tRNA(Cys) + 18 tRNA(Gln) + 59 tRNA(Gly) + 12 tRNA(His) + 50 tRNA(Ile) + 77 tRNA(Leu) + 22 tRNA(Lys) + 24 tRNA(Met) + 43 tRNA(Phe) + 24 tRNA(Pro) + 62 tRNA(Ser) + 54 tRNA(Thr) + 15 tRNA(Trp) + 52 tRNA(Val) + 20 tRNA(Asp) + 31 tRNA (Glu) + PAS_chr2-1_0055_peptide  (cytoplasm)

15461. r_PAS_chr2-1_0057_peptide_translation
   6110 H2O + 3055 ATP + 3055 GTP + 59 L-Tyrosyl-tRNA(Tyr) + 88 L-Alanyl-tRNA(Ala) + 83 L-Arginyl-tRNA(Arg) + 81 L-Asparaginyl-tRNA(Asn) + 23 L-Cysteinyl-tRNA(Cys) + 51 L-Glutaminyl-tRNA(Gln) + 86 Glycyl-tRNA(Gly) + 25 L-Histidyl-tRNA(His) + 111 L-Isoleucyl-tRNA(Ile) + 141 L-Leucyl-tRNA(Leu) + 101 L-Lysine-tRNA (Lys) + 41 L-Methionyl-tRNA (Met) + 73 L-Phenylalanyl-tRNA(Phe) + 58 L-Prolyl-tRNA(Pro) + 124 L-Seryl-tRNA(Ser) + 84 L-Threonyl-tRNA(Thr) + 19 L-Tryptophanyl-tRNA(Trp) + 87 L-Valyl-tRNA(Val) + 93 L-Aspartyl-tRNA(Asp) + 99 L-Glutamyl-tRNA(Glu) → 6110 H+ + 6110 Phosphate + 3055 ADP + 3055 GDP + 59 tRNA(Tyr) + 88 tRNA(Ala) + 83 tRNA(Arg) + 81 tRNA(Asn) + 23 tRNA(Cys) + 51 tRNA(Gln) + 86 tRNA(Gly) + 25 tRNA(His) + 111 tRNA(Ile) + 141 tRNA(Leu) + 101 tRNA(Lys) + 41 tRNA(Met) + 73 tRNA(Phe) + 58 tRNA(Pro) + 124 tRNA(Ser) + 84 tRNA(Thr) + 19 tRNA(Trp) + 87 tRNA(Val) + 93 tRNA(Asp) + 99 tRNA (Glu) + PAS_chr2-1_0057_peptide  (cytoplasm)

15462. r_PAS_chr2-1_0060_peptide_translation
   934 H2O + 467 ATP + 467 GTP + 3 L-Tyrosyl-tRNA(Tyr) + 11 L-Alanyl-tRNA(Ala) + 7 L-Arginyl-tRNA(Arg) + 12 L-Asparaginyl-tRNA(Asn) + 2 L-Cysteinyl-tRNA(Cys) + 16 L-Glutaminyl-tRNA(Gln) + 11 Glycyl-tRNA(Gly) + 6 L-Histidyl-tRNA(His) + 13 L-Isoleucyl-tRNA(Ile) + 20 L-Leucyl-tRNA(Leu) + 13 L-Lysine-tRNA (Lys) + 7 L-Methionyl-tRNA (Met) + 17 L-Phenylalanyl-tRNA(Phe) + 13 L-Prolyl-tRNA(Pro) + 19 L-Seryl-tRNA(Ser) + 16 L-Threonyl-tRNA(Thr) + 2 L-Tryptophanyl-tRNA(Trp) + 13 L-Valyl-tRNA(Val) + 14 L-Aspartyl-tRNA(Asp) + 18 L-Glutamyl-tRNA(Glu) → 934 H+ + 934 Phosphate + 467 ADP + 467 GDP + 3 tRNA(Tyr) + 11 tRNA(Ala) + 7 tRNA(Arg) + 12 tRNA(Asn) + 2 tRNA(Cys) + 16 tRNA(Gln) + 11 tRNA(Gly) + 6 tRNA(His) + 13 tRNA(Ile) + 20 tRNA(Leu) + 13 tRNA(Lys) + 7 tRNA(Met) + 17 tRNA(Phe) + 13 tRNA(Pro) + 19 tRNA(Ser) + 16 tRNA(Thr) + 2 tRNA(Trp) + 13 tRNA(Val) + 14 tRNA(Asp) + 18 tRNA (Glu) + PAS_chr2-1_0060_peptide  (cytoplasm)

15463. r_PAS_chr2-1_0065_peptide_translation
   4758 H2O + 2379 ATP + 2379 GTP + 48 L-Tyrosyl-tRNA(Tyr) + 69 L-Alanyl-tRNA(Ala) + 66 L-Arginyl-tRNA(Arg) + 60 L-Asparaginyl-tRNA(Asn) + 21 L-Cysteinyl-tRNA(Cys) + 39 L-Glutaminyl-tRNA(Gln) + 63 Glycyl-tRNA(Gly) + 27 L-Histidyl-tRNA(His) + 79 L-Isoleucyl-tRNA(Ile) + 100 L-Leucyl-tRNA(Leu) + 58 L-Lysine-tRNA (Lys) + 28 L-Methionyl-tRNA (Met) + 57 L-Phenylalanyl-tRNA(Phe) + 55 L-Prolyl-tRNA(Pro) + 112 L-Seryl-tRNA(Ser) + 71 L-Threonyl-tRNA(Thr) + 20 L-Tryptophanyl-tRNA(Trp) + 80 L-Valyl-tRNA(Val) + 81 L-Aspartyl-tRNA(Asp) + 55 L-Glutamyl-tRNA(Glu) → 4758 H+ + 4758 Phosphate + 2379 ADP + 2379 GDP + 48 tRNA(Tyr) + 69 tRNA(Ala) + 66 tRNA(Arg) + 60 tRNA(Asn) + 21 tRNA(Cys) + 39 tRNA(Gln) + 63 tRNA(Gly) + 27 tRNA(His) + 79 tRNA(Ile) + 100 tRNA(Leu) + 58 tRNA(Lys) + 28 tRNA(Met) + 57 tRNA(Phe) + 55 tRNA(Pro) + 112 tRNA(Ser) + 71 tRNA(Thr) + 20 tRNA(Trp) + 80 tRNA(Val) + 81 tRNA(Asp) + 55 tRNA (Glu) + PAS_chr2-1_0065_peptide  (cytoplasm)

15464. r_PAS_chr2-1_0067_peptide_translation
   1570 H2O + 785 ATP + 785 GTP + 10 L-Tyrosyl-tRNA(Tyr) + 22 L-Alanyl-tRNA(Ala) + 12 L-Arginyl-tRNA(Arg) + 16 L-Asparaginyl-tRNA(Asn) + 3 L-Cysteinyl-tRNA(Cys) + 18 L-Glutaminyl-tRNA(Gln) + 28 Glycyl-tRNA(Gly) + 8 L-Histidyl-tRNA(His) + 18 L-Isoleucyl-tRNA(Ile) + 40 L-Leucyl-tRNA(Leu) + 36 L-Lysine-tRNA (Lys) + 8 L-Methionyl-tRNA (Met) + 15 L-Phenylalanyl-tRNA(Phe) + 15 L-Prolyl-tRNA(Pro) + 34 L-Seryl-tRNA(Ser) + 24 L-Threonyl-tRNA(Thr) + 2 L-Tryptophanyl-tRNA(Trp) + 24 L-Valyl-tRNA(Val) + 19 L-Aspartyl-tRNA(Asp) + 40 L-Glutamyl-tRNA(Glu) → 1570 H+ + 1570 Phosphate + 785 ADP + 785 GDP + 10 tRNA(Tyr) + 22 tRNA(Ala) + 12 tRNA(Arg) + 16 tRNA(Asn) + 3 tRNA(Cys) + 18 tRNA(Gln) + 28 tRNA(Gly) + 8 tRNA(His) + 18 tRNA(Ile) + 40 tRNA(Leu) + 36 tRNA(Lys) + 8 tRNA(Met) + 15 tRNA(Phe) + 15 tRNA(Pro) + 34 tRNA(Ser) + 24 tRNA(Thr) + 2 tRNA(Trp) + 24 tRNA(Val) + 19 tRNA(Asp) + 40 tRNA (Glu) + PAS_chr2-1_0067_peptide  (cytoplasm)

15465. r_PAS_chr2-1_0072_peptide_translation
   1986 H2O + 993 ATP + 993 GTP + 20 L-Tyrosyl-tRNA(Tyr) + 48 L-Alanyl-tRNA(Ala) + 20 L-Arginyl-tRNA(Arg) + 23 L-Asparaginyl-tRNA(Asn) + 2 L-Cysteinyl-tRNA(Cys) + 18 L-Glutaminyl-tRNA(Gln) + 36 Glycyl-tRNA(Gly) + 23 L-Histidyl-tRNA(His) + 29 L-Isoleucyl-tRNA(Ile) + 43 L-Leucyl-tRNA(Leu) + 38 L-Lysine-tRNA (Lys) + 12 L-Methionyl-tRNA (Met) + 23 L-Phenylalanyl-tRNA(Phe) + 17 L-Prolyl-tRNA(Pro) + 25 L-Seryl-tRNA(Ser) + 27 L-Threonyl-tRNA(Thr) + 15 L-Tryptophanyl-tRNA(Trp) + 31 L-Valyl-tRNA(Val) + 28 L-Aspartyl-tRNA(Asp) + 18 L-Glutamyl-tRNA(Glu) → 1986 H+ + 1986 Phosphate + 993 ADP + 993 GDP + 20 tRNA(Tyr) + 48 tRNA(Ala) + 20 tRNA(Arg) + 23 tRNA(Asn) + 2 tRNA(Cys) + 18 tRNA(Gln) + 36 tRNA(Gly) + 23 tRNA(His) + 29 tRNA(Ile) + 43 tRNA(Leu) + 38 tRNA(Lys) + 12 tRNA(Met) + 23 tRNA(Phe) + 17 tRNA(Pro) + 25 tRNA(Ser) + 27 tRNA(Thr) + 15 tRNA(Trp) + 31 tRNA(Val) + 28 tRNA(Asp) + 18 tRNA (Glu) + PAS_chr2-1_0072_peptide  (cytoplasm)

15466. r_PAS_chr2-1_0089_peptide_translation
   4010 H2O + 2005 ATP + 2005 GTP + 35 L-Tyrosyl-tRNA(Tyr) + 63 L-Alanyl-tRNA(Ala) + 50 L-Arginyl-tRNA(Arg) + 42 L-Asparaginyl-tRNA(Asn) + 9 L-Cysteinyl-tRNA(Cys) + 46 L-Glutaminyl-tRNA(Gln) + 68 Glycyl-tRNA(Gly) + 32 L-Histidyl-tRNA(His) + 63 L-Isoleucyl-tRNA(Ile) + 83 L-Leucyl-tRNA(Leu) + 63 L-Lysine-tRNA (Lys) + 17 L-Methionyl-tRNA (Met) + 45 L-Phenylalanyl-tRNA(Phe) + 54 L-Prolyl-tRNA(Pro) + 83 L-Seryl-tRNA(Ser) + 43 L-Threonyl-tRNA(Thr) + 15 L-Tryptophanyl-tRNA(Trp) + 65 L-Valyl-tRNA(Val) + 55 L-Aspartyl-tRNA(Asp) + 71 L-Glutamyl-tRNA(Glu) → 4010 H+ + 4010 Phosphate + 2005 ADP + 2005 GDP + 35 tRNA(Tyr) + 63 tRNA(Ala) + 50 tRNA(Arg) + 42 tRNA(Asn) + 9 tRNA(Cys) + 46 tRNA(Gln) + 68 tRNA(Gly) + 32 tRNA(His) + 63 tRNA(Ile) + 83 tRNA(Leu) + 63 tRNA(Lys) + 17 tRNA(Met) + 45 tRNA(Phe) + 54 tRNA(Pro) + 83 tRNA(Ser) + 43 tRNA(Thr) + 15 tRNA(Trp) + 65 tRNA(Val) + 55 tRNA(Asp) + 71 tRNA (Glu) + PAS_chr2-1_0089_peptide  (cytoplasm)

15467. r_PAS_chr2-1_0090_peptide_translation
   2050 H2O + 1025 ATP + 1025 GTP + 20 L-Tyrosyl-tRNA(Tyr) + 36 L-Alanyl-tRNA(Ala) + 16 L-Arginyl-tRNA(Arg) + 26 L-Asparaginyl-tRNA(Asn) + 8 L-Cysteinyl-tRNA(Cys) + 16 L-Glutaminyl-tRNA(Gln) + 32 Glycyl-tRNA(Gly) + 13 L-Histidyl-tRNA(His) + 37 L-Isoleucyl-tRNA(Ile) + 49 L-Leucyl-tRNA(Leu) + 51 L-Lysine-tRNA (Lys) + 14 L-Methionyl-tRNA (Met) + 20 L-Phenylalanyl-tRNA(Phe) + 28 L-Prolyl-tRNA(Pro) + 34 L-Seryl-tRNA(Ser) + 30 L-Threonyl-tRNA(Thr) + 6 L-Tryptophanyl-tRNA(Trp) + 22 L-Valyl-tRNA(Val) + 23 L-Aspartyl-tRNA(Asp) + 31 L-Glutamyl-tRNA(Glu) → 2050 H+ + 2050 Phosphate + 1025 ADP + 1025 GDP + 20 tRNA(Tyr) + 36 tRNA(Ala) + 16 tRNA(Arg) + 26 tRNA(Asn) + 8 tRNA(Cys) + 16 tRNA(Gln) + 32 tRNA(Gly) + 13 tRNA(His) + 37 tRNA(Ile) + 49 tRNA(Leu) + 51 tRNA(Lys) + 14 tRNA(Met) + 20 tRNA(Phe) + 28 tRNA(Pro) + 34 tRNA(Ser) + 30 tRNA(Thr) + 6 tRNA(Trp) + 22 tRNA(Val) + 23 tRNA(Asp) + 31 tRNA (Glu) + PAS_chr2-1_0090_peptide  (cytoplasm)

15468. r_PAS_chr2-1_0093_peptide_translation
   1774 H2O + 887 ATP + 887 GTP + 18 L-Tyrosyl-tRNA(Tyr) + 24 L-Alanyl-tRNA(Ala) + 13 L-Arginyl-tRNA(Arg) + 28 L-Asparaginyl-tRNA(Asn) + L-Cysteinyl-tRNA(Cys) + 8 L-Glutaminyl-tRNA(Gln) + 34 Glycyl-tRNA(Gly) + 7 L-Histidyl-tRNA(His) + 55 L-Isoleucyl-tRNA(Ile) + 40 L-Leucyl-tRNA(Leu) + 36 L-Lysine-tRNA (Lys) + 3 L-Methionyl-tRNA (Met) + 22 L-Phenylalanyl-tRNA(Phe) + 17 L-Prolyl-tRNA(Pro) + 33 L-Seryl-tRNA(Ser) + 25 L-Threonyl-tRNA(Thr) + 2 L-Tryptophanyl-tRNA(Trp) + 26 L-Valyl-tRNA(Val) + 22 L-Aspartyl-tRNA(Asp) + 29 L-Glutamyl-tRNA(Glu) → 1774 H+ + 1774 Phosphate + 887 ADP + 887 GDP + 18 tRNA(Tyr) + 24 tRNA(Ala) + 13 tRNA(Arg) + 28 tRNA(Asn) + tRNA(Cys) + 8 tRNA(Gln) + 34 tRNA(Gly) + 7 tRNA(His) + 55 tRNA(Ile) + 40 tRNA(Leu) + 36 tRNA(Lys) + 3 tRNA(Met) + 22 tRNA(Phe) + 17 tRNA(Pro) + 33 tRNA(Ser) + 25 tRNA(Thr) + 2 tRNA(Trp) + 26 tRNA(Val) + 22 tRNA(Asp) + 29 tRNA (Glu) + PAS_chr2-1_0093_peptide  (cytoplasm)

15469. r_PAS_chr2-1_0100_peptide_translation
   990 H2O + 495 ATP + 495 GTP + 4 L-Tyrosyl-tRNA(Tyr) + 22 L-Alanyl-tRNA(Ala) + 5 L-Arginyl-tRNA(Arg) + 13 L-Asparaginyl-tRNA(Asn) + 10 L-Glutaminyl-tRNA(Gln) + 10 Glycyl-tRNA(Gly) + 5 L-Histidyl-tRNA(His) + 10 L-Isoleucyl-tRNA(Ile) + 16 L-Leucyl-tRNA(Leu) + 23 L-Lysine-tRNA (Lys) + 3 L-Methionyl-tRNA (Met) + 5 L-Phenylalanyl-tRNA(Phe) + 9 L-Prolyl-tRNA(Pro) + 20 L-Seryl-tRNA(Ser) + 12 L-Threonyl-tRNA(Thr) + L-Tryptophanyl-tRNA(Trp) + 19 L-Valyl-tRNA(Val) + 21 L-Aspartyl-tRNA(Asp) + 39 L-Glutamyl-tRNA(Glu) → 990 H+ + 990 Phosphate + 495 ADP + 495 GDP + 4 tRNA(Tyr) + 22 tRNA(Ala) + 5 tRNA(Arg) + 13 tRNA(Asn) + 10 tRNA(Gln) + 10 tRNA(Gly) + 5 tRNA(His) + 10 tRNA(Ile) + 16 tRNA(Leu) + 23 tRNA(Lys) + 3 tRNA(Met) + 5 tRNA(Phe) + 9 tRNA(Pro) + 20 tRNA(Ser) + 12 tRNA(Thr) + tRNA(Trp) + 19 tRNA(Val) + 21 tRNA(Asp) + 39 tRNA (Glu) + PAS_chr2-1_0100_peptide  (cytoplasm)

15470. r_PAS_chr2-1_0101_peptide_translation
   1398 H2O + 699 ATP + 699 GTP + 11 L-Tyrosyl-tRNA(Tyr) + 15 L-Alanyl-tRNA(Ala) + 13 L-Arginyl-tRNA(Arg) + 17 L-Asparaginyl-tRNA(Asn) + 5 L-Cysteinyl-tRNA(Cys) + 16 L-Glutaminyl-tRNA(Gln) + 15 Glycyl-tRNA(Gly) + 9 L-Histidyl-tRNA(His) + 24 L-Isoleucyl-tRNA(Ile) + 37 L-Leucyl-tRNA(Leu) + 31 L-Lysine-tRNA (Lys) + 8 L-Methionyl-tRNA (Met) + 18 L-Phenylalanyl-tRNA(Phe) + 6 L-Prolyl-tRNA(Pro) + 28 L-Seryl-tRNA(Ser) + 20 L-Threonyl-tRNA(Thr) + 3 L-Tryptophanyl-tRNA(Trp) + 23 L-Valyl-tRNA(Val) + 30 L-Aspartyl-tRNA(Asp) + 20 L-Glutamyl-tRNA(Glu) → 1398 H+ + 1398 Phosphate + 699 ADP + 699 GDP + 11 tRNA(Tyr) + 15 tRNA(Ala) + 13 tRNA(Arg) + 17 tRNA(Asn) + 5 tRNA(Cys) + 16 tRNA(Gln) + 15 tRNA(Gly) + 9 tRNA(His) + 24 tRNA(Ile) + 37 tRNA(Leu) + 31 tRNA(Lys) + 8 tRNA(Met) + 18 tRNA(Phe) + 6 tRNA(Pro) + 28 tRNA(Ser) + 20 tRNA(Thr) + 3 tRNA(Trp) + 23 tRNA(Val) + 30 tRNA(Asp) + 20 tRNA (Glu) + PAS_chr2-1_0101_peptide  (cytoplasm)

15471. r_PAS_chr2-1_0103_peptide_translation
   1878 H2O + 939 ATP + 939 GTP + 28 L-Tyrosyl-tRNA(Tyr) + 30 L-Alanyl-tRNA(Ala) + 20 L-Arginyl-tRNA(Arg) + 25 L-Asparaginyl-tRNA(Asn) + 8 L-Cysteinyl-tRNA(Cys) + 17 L-Glutaminyl-tRNA(Gln) + 32 Glycyl-tRNA(Gly) + 7 L-Histidyl-tRNA(His) + 19 L-Isoleucyl-tRNA(Ile) + 55 L-Leucyl-tRNA(Leu) + 13 L-Lysine-tRNA (Lys) + 6 L-Methionyl-tRNA (Met) + 25 L-Phenylalanyl-tRNA(Phe) + 21 L-Prolyl-tRNA(Pro) + 35 L-Seryl-tRNA(Ser) + 29 L-Threonyl-tRNA(Thr) + 5 L-Tryptophanyl-tRNA(Trp) + 26 L-Valyl-tRNA(Val) + 34 L-Aspartyl-tRNA(Asp) + 34 L-Glutamyl-tRNA(Glu) → 1878 H+ + 1878 Phosphate + 939 ADP + 939 GDP + 28 tRNA(Tyr) + 30 tRNA(Ala) + 20 tRNA(Arg) + 25 tRNA(Asn) + 8 tRNA(Cys) + 17 tRNA(Gln) + 32 tRNA(Gly) + 7 tRNA(His) + 19 tRNA(Ile) + 55 tRNA(Leu) + 13 tRNA(Lys) + 6 tRNA(Met) + 25 tRNA(Phe) + 21 tRNA(Pro) + 35 tRNA(Ser) + 29 tRNA(Thr) + 5 tRNA(Trp) + 26 tRNA(Val) + 34 tRNA(Asp) + 34 tRNA (Glu) + PAS_chr2-1_0103_peptide  (cytoplasm)

15472. r_PAS_chr2-1_0107_peptide_translation
   1790 H2O + 895 ATP + 895 GTP + 14 L-Tyrosyl-tRNA(Tyr) + 31 L-Alanyl-tRNA(Ala) + 19 L-Arginyl-tRNA(Arg) + 20 L-Asparaginyl-tRNA(Asn) + 8 L-Cysteinyl-tRNA(Cys) + 18 L-Glutaminyl-tRNA(Gln) + 27 Glycyl-tRNA(Gly) + 11 L-Histidyl-tRNA(His) + 25 L-Isoleucyl-tRNA(Ile) + 38 L-Leucyl-tRNA(Leu) + 30 L-Lysine-tRNA (Lys) + 8 L-Methionyl-tRNA (Met) + 32 L-Phenylalanyl-tRNA(Phe) + 23 L-Prolyl-tRNA(Pro) + 32 L-Seryl-tRNA(Ser) + 22 L-Threonyl-tRNA(Thr) + 7 L-Tryptophanyl-tRNA(Trp) + 25 L-Valyl-tRNA(Val) + 23 L-Aspartyl-tRNA(Asp) + 34 L-Glutamyl-tRNA(Glu) → 1790 H+ + 1790 Phosphate + 895 ADP + 895 GDP + 14 tRNA(Tyr) + 31 tRNA(Ala) + 19 tRNA(Arg) + 20 tRNA(Asn) + 8 tRNA(Cys) + 18 tRNA(Gln) + 27 tRNA(Gly) + 11 tRNA(His) + 25 tRNA(Ile) + 38 tRNA(Leu) + 30 tRNA(Lys) + 8 tRNA(Met) + 32 tRNA(Phe) + 23 tRNA(Pro) + 32 tRNA(Ser) + 22 tRNA(Thr) + 7 tRNA(Trp) + 25 tRNA(Val) + 23 tRNA(Asp) + 34 tRNA (Glu) + PAS_chr2-1_0107_peptide  (cytoplasm)

15473. r_PAS_chr2-1_0110_peptide_translation
   1802 H2O + 901 ATP + 901 GTP + 24 L-Tyrosyl-tRNA(Tyr) + 22 L-Alanyl-tRNA(Ala) + 28 L-Arginyl-tRNA(Arg) + 19 L-Asparaginyl-tRNA(Asn) + 5 L-Cysteinyl-tRNA(Cys) + 15 L-Glutaminyl-tRNA(Gln) + 20 Glycyl-tRNA(Gly) + 7 L-Histidyl-tRNA(His) + 38 L-Isoleucyl-tRNA(Ile) + 39 L-Leucyl-tRNA(Leu) + 32 L-Lysine-tRNA (Lys) + 13 L-Methionyl-tRNA (Met) + 12 L-Phenylalanyl-tRNA(Phe) + 17 L-Prolyl-tRNA(Pro) + 35 L-Seryl-tRNA(Ser) + 20 L-Threonyl-tRNA(Thr) + 7 L-Tryptophanyl-tRNA(Trp) + 29 L-Valyl-tRNA(Val) + 30 L-Aspartyl-tRNA(Asp) + 38 L-Glutamyl-tRNA(Glu) → 1802 H+ + 1802 Phosphate + 901 ADP + 901 GDP + 24 tRNA(Tyr) + 22 tRNA(Ala) + 28 tRNA(Arg) + 19 tRNA(Asn) + 5 tRNA(Cys) + 15 tRNA(Gln) + 20 tRNA(Gly) + 7 tRNA(His) + 38 tRNA(Ile) + 39 tRNA(Leu) + 32 tRNA(Lys) + 13 tRNA(Met) + 12 tRNA(Phe) + 17 tRNA(Pro) + 35 tRNA(Ser) + 20 tRNA(Thr) + 7 tRNA(Trp) + 29 tRNA(Val) + 30 tRNA(Asp) + 38 tRNA (Glu) + PAS_chr2-1_0110_peptide  (cytoplasm)

15474. r_PAS_chr2-1_0111_peptide_translation
   898 H2O + 449 ATP + 449 GTP + 8 L-Tyrosyl-tRNA(Tyr) + 8 L-Alanyl-tRNA(Ala) + 13 L-Arginyl-tRNA(Arg) + 10 L-Asparaginyl-tRNA(Asn) + 2 L-Cysteinyl-tRNA(Cys) + 10 L-Glutaminyl-tRNA(Gln) + 15 Glycyl-tRNA(Gly) + 4 L-Histidyl-tRNA(His) + 22 L-Isoleucyl-tRNA(Ile) + 27 L-Leucyl-tRNA(Leu) + 18 L-Lysine-tRNA (Lys) + 3 L-Methionyl-tRNA (Met) + 6 L-Phenylalanyl-tRNA(Phe) + 14 L-Prolyl-tRNA(Pro) + 15 L-Seryl-tRNA(Ser) + 10 L-Threonyl-tRNA(Thr) + 2 L-Tryptophanyl-tRNA(Trp) + 9 L-Valyl-tRNA(Val) + 14 L-Aspartyl-tRNA(Asp) + 14 L-Glutamyl-tRNA(Glu) → 898 H+ + 898 Phosphate + 449 ADP + 449 GDP + 8 tRNA(Tyr) + 8 tRNA(Ala) + 13 tRNA(Arg) + 10 tRNA(Asn) + 2 tRNA(Cys) + 10 tRNA(Gln) + 15 tRNA(Gly) + 4 tRNA(His) + 22 tRNA(Ile) + 27 tRNA(Leu) + 18 tRNA(Lys) + 3 tRNA(Met) + 6 tRNA(Phe) + 14 tRNA(Pro) + 15 tRNA(Ser) + 10 tRNA(Thr) + 2 tRNA(Trp) + 9 tRNA(Val) + 14 tRNA(Asp) + 14 tRNA (Glu) + PAS_chr2-1_0111_peptide  (cytoplasm)

15475. r_PAS_chr2-1_0115_peptide_translation
   2178 H2O + 1089 ATP + 1089 GTP + 23 L-Tyrosyl-tRNA(Tyr) + 35 L-Alanyl-tRNA(Ala) + 37 L-Arginyl-tRNA(Arg) + 19 L-Asparaginyl-tRNA(Asn) + 7 L-Cysteinyl-tRNA(Cys) + 15 L-Glutaminyl-tRNA(Gln) + 35 Glycyl-tRNA(Gly) + 13 L-Histidyl-tRNA(His) + 26 L-Isoleucyl-tRNA(Ile) + 55 L-Leucyl-tRNA(Leu) + 33 L-Lysine-tRNA (Lys) + 8 L-Methionyl-tRNA (Met) + 32 L-Phenylalanyl-tRNA(Phe) + 39 L-Prolyl-tRNA(Pro) + 32 L-Seryl-tRNA(Ser) + 29 L-Threonyl-tRNA(Thr) + 9 L-Tryptophanyl-tRNA(Trp) + 33 L-Valyl-tRNA(Val) + 35 L-Aspartyl-tRNA(Asp) + 29 L-Glutamyl-tRNA(Glu) → 2178 H+ + 2178 Phosphate + 1089 ADP + 1089 GDP + 23 tRNA(Tyr) + 35 tRNA(Ala) + 37 tRNA(Arg) + 19 tRNA(Asn) + 7 tRNA(Cys) + 15 tRNA(Gln) + 35 tRNA(Gly) + 13 tRNA(His) + 26 tRNA(Ile) + 55 tRNA(Leu) + 33 tRNA(Lys) + 8 tRNA(Met) + 32 tRNA(Phe) + 39 tRNA(Pro) + 32 tRNA(Ser) + 29 tRNA(Thr) + 9 tRNA(Trp) + 33 tRNA(Val) + 35 tRNA(Asp) + 29 tRNA (Glu) + PAS_chr2-1_0115_peptide  (cytoplasm)

15476. r_PAS_chr2-1_0120_peptide_translation
   1470 H2O + 735 ATP + 735 GTP + 13 L-Tyrosyl-tRNA(Tyr) + 23 L-Alanyl-tRNA(Ala) + 14 L-Arginyl-tRNA(Arg) + 20 L-Asparaginyl-tRNA(Asn) + 5 L-Cysteinyl-tRNA(Cys) + 10 L-Glutaminyl-tRNA(Gln) + 26 Glycyl-tRNA(Gly) + 6 L-Histidyl-tRNA(His) + 24 L-Isoleucyl-tRNA(Ile) + 36 L-Leucyl-tRNA(Leu) + 25 L-Lysine-tRNA (Lys) + 10 L-Methionyl-tRNA (Met) + 12 L-Phenylalanyl-tRNA(Phe) + 16 L-Prolyl-tRNA(Pro) + 37 L-Seryl-tRNA(Ser) + 25 L-Threonyl-tRNA(Thr) + L-Tryptophanyl-tRNA(Trp) + 27 L-Valyl-tRNA(Val) + 16 L-Aspartyl-tRNA(Asp) + 21 L-Glutamyl-tRNA(Glu) → 1470 H+ + 1470 Phosphate + 735 ADP + 735 GDP + 13 tRNA(Tyr) + 23 tRNA(Ala) + 14 tRNA(Arg) + 20 tRNA(Asn) + 5 tRNA(Cys) + 10 tRNA(Gln) + 26 tRNA(Gly) + 6 tRNA(His) + 24 tRNA(Ile) + 36 tRNA(Leu) + 25 tRNA(Lys) + 10 tRNA(Met) + 12 tRNA(Phe) + 16 tRNA(Pro) + 37 tRNA(Ser) + 25 tRNA(Thr) + tRNA(Trp) + 27 tRNA(Val) + 16 tRNA(Asp) + 21 tRNA (Glu) + PAS_chr2-1_0120_peptide  (cytoplasm)